# Mismatch repair - Halomonas sp. KO116
KEGG pathway hak03430
Organism: Halomonas sp. KO116 (Prokaryotes > Bacteria > other Gammaproteobacteria > Halomonas)
Genes are placed on KEGG's reference pathway by orthology. The organism may not use every step.
Class: Genetic Information Processing > Replication and repair

DNA mismatch repair (MMR) is a highly conserved biological pathway that plays a key role in maintaining genomic stability. MMR corrects DNA mismatches generated during DNA replication, thereby preventing mutations from becoming permanent in dividing cells. MMR also suppresses homologous recombination and was recently shown to play a role in DNA damage signaling. Defects in MMR are associated with genome-wide instability, predisposition to certain types of cancer including HNPCC, resistance to certain chemotherapeutic agents, and abnormalities in meiosis and sterility in mammalian systems. The Escherichia coli MMR pathway has been extensively studied and is well characterized. In E. coli, the mismatch-activated MutS-MutL-ATP complex licenses MutH to incise the nearest unmethylated GATC sequence. UvrD and an exonuclease generate a gap. This gap is filled by pol III and DNA ligase. The GATC sites are then methylated by Dam. Several human MMR proteins have been identified based on their homology to E. coli MMR proteins. These include human homologs of MutS and MutL. Although E. coli MutS and MutL proteins are homodimers, human MutS and MutL homologs are heterodimers. The role of hemimethylated dGATC sites as a signal for strand discrimination is not conserved from E. coli to human. Human MMR is presumed to be nick-directed in vivo, and is thought to discriminate daughter and template strands using a strand-specific nick.

Genes:
- KO116_03849: Exodeoxyribonuclease I [K01141; EC 3.1.11.1]
- KO116_03557: DNA ligase [K01972; EC 6.5.1.2]
- KO116_04243: NAD-dependent DNA ligase adenylation [K01972; EC 6.5.1.2]
- KO116_03777: DNA polymerase III, alpha subunit [K02337; EC 2.7.7.7]
- KO116_04298: DNA polymerase III, beta subunit [K02338; EC 2.7.7.7]
- KO116_03750: DNA polymerase III chi subunit HolC [K02339; EC 2.7.7.7]
- KO116_01940: DNA polymerase III, delta subunit [K02340; EC 2.7.7.7]
- KO116_02620: DNA polymerase III, delta prime subunit [K02341; EC 2.7.7.7]
- KO116_01096: hypothetical protein [K02342; EC 2.7.7.7]
- KO116_01285: Exonuclease RNase T and DNA polymerase III [K02342; EC 2.7.7.7]
- KO116_02144: DNA polymerase III, epsilon subunit [K02342; EC 2.7.7.7]
- KO116_02152: DNA polymerase III, epsilon subunit [K02342; EC 2.7.7.7]
- KO116_02402: DNA polymerase III, epsilon subunit [K02342; EC 2.7.7.7]
- KO116_02831: DNA polymerase III, subunits gamma and tau [K02343; EC 2.7.7.7]
- KO116_P200183: single-strand binding protein [K03111]
- KO116_03535: Exodeoxyribonuclease 7 large subunit [K03601; EC 3.1.11.6]
- KO116_00338: Exodeoxyribonuclease 7 small subunit [K03602; EC 3.1.11.6]
- KO116_00135: UvrD-like DNA helicase [K03657; EC 5.6.2.4]
- KO116_02616: Helicase superfamily 1 UvrD-related protein [K03657; EC 5.6.2.4]
- KO116_03180: D12 class N6 adenine-specific DNA methyltransferase [K06223; EC 2.1.1.72]
